Transport, Outer Membrane Porin in an organism or community that the file does not name
Subsystem of SRR9275333.asm1 (Gibbons-Lab/2021_microbiome_course_data), a genome-scale metabolic model of an organism or community that the file does not name. It holds 79 reactions and 1 gene.
The model file names no subsystems; reactions are grouped by the subsystem or pathway that their identifiers have in BiGG, VMH, KEGG or MetaCyc, so a group may be only a fragment of its pathway.

1. 4-aminobutyrate transport via diffusion (extracellular to periplasm) (ABUTtex)
   4-Aminobutanoate [extracellular space] ⇌ 4-Aminobutanoate [periplasm]
   Rhea 35035, 35036; MetaNetX MNXR94993

2. N-Acetyl-D-glucosamine transport via diffusion (extracellular to periplasm) (ACGAtex)
   N-Acetyl-D-glucosamine [extracellular space] ⇌ N-Acetyl-D-glucosamine [periplasm]
   MetaNetX MNXR95252

3. Adenine transport via diffusion (extracellular to periplasm) (ADEtex)
   Adenine [extracellular space] ⇌ Adenine [periplasm]
   MetaNetX MNXR95445

4. AEP transport via diffusion extracellular to periplasm (AEPtex)
   2-Aminoethylphosphonate [extracellular space] ⇌ 2-Aminoethylphosphonate [periplasm]
   MetaNetX MNXR95499

5. Alpha-ketoglutarate transport via diffusion (extracellular to periplasm) (AKGtex)
   2-Oxoglutarate [extracellular space] ⇌ 2-Oxoglutarate [periplasm]
   MetaNetX MNXR95663

6. L-alanine transport via diffusion (extracellular to periplasm) (ALAtex)
   L-Alanine [extracellular space] ⇌ L-Alanine [periplasm]
   MetaNetX MNXR95706

7. GlcNAc-anhMurNAc transport via diffusion (extracellular to periplasm) (ANHGMtex)
   N-Acetyl-D-glucosamine(anhydrous)N-Acetylmuramic acid [extracellular space] ⇌ N-Acetyl-D-glucosamine(anhydrous)N-Acetylmuramic acid [periplasm]
   MetaNetX MNXR95839

8. Arbutin transport via diffusion (extracellular to periplasm) (ARBTtex)
   Arbutin [extracellular space] → Arbutin [periplasm]
   Rhea 35023, 35024; MetaNetX MNXR95933

9. L-arginine transport via diffusion (extracellular to periplasm) (ARGtex)
   L-Arginine [extracellular space] ⇌ L-Arginine [periplasm]
   Rhea 32143, 32144; MetaNetX MNXR95951

10. Arsenite transport via diffusion (extracellular to periplasm) (ASO3tex)
   Arsenite [extracellular space] ⇌ Arsenite [periplasm]
   MetaNetX MNXR96073

11. L-aspartate transport via diffusion (extracellular to periplasm) (ASPtex)
   L-Aspartate [extracellular space] ⇌ L-Aspartate [periplasm]
   MetaNetX MNXR96107

12. Beta-alanine transport via diffusion (extracellular to periplasm) (BALAtex)
   Beta-Alanine [extracellular space] ⇌ Beta-Alanine [periplasm]
   MetaNetX MNXR95682

13. Calcium (Ca+2) transport via diffusion (extracellular to periplasm) (CA2tex), EC 3.6.3.8
   Calcium [extracellular space] ⇌ Calcium [periplasm]
   Rhea 29671, 29672; MetaNetX MNXR96436

14. Cadmium (Cd+2) transport via diffusion (extracellular to periplasm) (CD2tex)
   Cadmium [extracellular space] ⇌ Cadmium [periplasm]
   Rhea 28707, 28708; MetaNetX MNXR96499

15. Choline transport via diffusion (extracellular to periplasm) (CHLtex)
   Choline [extracellular space] ⇌ Choline [periplasm]
   Rhea 32751, 32752; MetaNetX MNXR96693

16. Chitobiose transport via diffusion (extracellular to periplasm) (CHTBStex)
   N,N'-diacetylchitobiose [extracellular space] ⇌ N,N'-diacetylchitobiose [periplasm]
   MetaNetX MNXR138171

17. Citrate transport via diffusion (extracellular to periplasm) (CITtex)
   Citrate [extracellular space] ⇌ Citrate [periplasm]
   Rhea 33183, 33184; MetaNetX MNXR96756

18. Cellobiose transport transport via diffusion extracellular to periplasm (CLBtex)
   Cellobiose [extracellular space] ⇌ Cellobiose [periplasm]
   MetaNetX MNXR96760

19. Chloride (Cl-1) transport via diffusion (extracellular to periplasm) (CLtex)
   Chloride [extracellular space] ⇌ Chloride [periplasm]
   Rhea 29823, 29824; MetaNetX MNXR96797

20. Chloramphenicol transport via diffusion (extracellular to periplasm) (CMtex)
   Chloramphenicol [extracellular space] ⇌ Chloramphenicol [periplasm]
   Rhea 35287, 35288; MetaNetX MNXR96808

21. CO2 transport via diffusion (extracellular to periplasm) (CO2tex)
   CO2 [extracellular space] ⇌ CO2 [periplasm]
   Genes: none (spontaneous)
   MetaNetX MNXR96810

22. L-carnitine transport via diffusion (extracellular to periplasm) (CRNtex)
   L-Carnitine [extracellular space] ⇌ L-Carnitine [periplasm]
   Rhea 34959, 34960; MetaNetX MNXR96906

23. 1,5-Diaminopentane transport via diffusion (extracellular to periplasm) (DAPtex)
   1,5-Diaminopentane [extracellular space] ⇌ 1,5-Diaminopentane [periplasm]
   MetaNetX MNXR97147

24. Decanoate transport via diffusion (extracellular to periplasm) (DCAtex)
   Decanoate (n-C10:0) [extracellular space] ⇌ Decanoate (n-C10:0) [periplasm]
   MetaNetX MNXR97181

25. D-serine transport via diffusion (extracellular to periplasm) (DSERtex)
   D-Serine [extracellular space] ⇌ D-Serine [periplasm]
   Rhea 29455, 29456; MetaNetX MNXR97799

26. Ethanolamine transport via diffusion (extracellular) (ETHAtex)
   Ethanolamine [extracellular space] ⇌ Ethanolamine [periplasm]
   Rhea 32747, 32748; MetaNetX MNXR97974

27. Iron (II) transport via diffusion (extracellular to periplasm) (FE2tex)
   Fe2+ [extracellular space] ⇌ Fe2+ [periplasm]
   Rhea 28486, 28487; MetaNetX MNXR99505

28. Iron (III) transport via diffusion (extracellular to periplasm) (FE3tex)
   Iron (Fe3+) [extracellular space] ⇌ Iron (Fe3+) [periplasm]
   Rhea 34971, 34972; MetaNetX MNXR99522

29. Glycero-3-phosphocholine transport via diffusion (extracellular to periplasm) (G3PCtex)
   Sn-Glycero-3-phosphocholine [extracellular space] ⇌ Sn-Glycero-3-phosphocholine [periplasm]
   Rhea 32911, 32912; MetaNetX MNXR99874

30. Glycero-3-phosphoethanolamine transport via diffusion (extracellular to periplasm) (G3PEtex)
   Sn-Glycero-3-phosphoethanolamine [extracellular space] ⇌ Sn-Glycero-3-phosphoethanolamine [periplasm]
   MetaNetX MNXR99884

31. Glycero-3-phospho-1-inositol transport via diffusion (extracellular to periplasm) (G3PItex)
   Sn-Glycero-3-phospho-1-inositol [extracellular space] ⇌ Sn-Glycero-3-phospho-1-inositol [periplasm]
   Rhea 32915, 32916; MetaNetX MNXR99888

32. Glycerophosphserine transport via diffusion (extracellular to periplasm) (G3PStex)
   Glycerophosphoserine [extracellular space] ⇌ Glycerophosphoserine [periplasm]
   MetaNetX MNXR99893

33. D-galactose transport via diffusion (extracellular to periplasm) (GALtex)
   D-Galactose [extracellular space] ⇌ D-Galactose [periplasm]
   Rhea 34915, 34916; MetaNetX MNXR100025

34. L-glutamine transport via diffusion (extracellular to periplasm) (GLNtex)
   L-Glutamine [extracellular space] ⇌ L-Glutamine [periplasm]
   MetaNetX MNXR100259

35. Glycine betaine transport via diffusion (extracellular to periplasm) (GLYBtex)
   Glycine betaine [extracellular space] ⇌ Glycine betaine [periplasm]
   Rhea 28943, 28944; MetaNetX MNXR100317

36. H2O transport via diffusion (extracellular to periplasm) (H2Otex)
   H2O [extracellular space] ⇌ H2O [periplasm]
   Genes: none (spontaneous)
   Rhea 29667, 29668; MetaNetX MNXR98641

37. L-histidine transport via diffusion (extracellular to periplasm) (HIStex)
   L-Histidine [extracellular space] ⇌ L-Histidine [periplasm]
   MetaNetX MNXR100649

38. Hexanoate transport via diffusion (extracellular to periplasm) (HXAtex)
   Hexanoate (n-C6:0) [extracellular space] ⇌ Hexanoate (n-C6:0) [periplasm]
   MetaNetX MNXR100750

39. Citrate transport via diffusion extracellular to periplasm (ICITtex)
   Isocitrate [extracellular space] ⇌ Isocitrate [periplasm]
   MetaNetX MNXR100788

40. L-alanyl-L-glutamate transport via diffusion (extracellular to periplasm) (LALALGLUtex)
   L-alanine-L-glutamate [extracellular space] ⇌ L-alanine-L-glutamate [periplasm]
   Rhea 35135, 35136; MetaNetX MNXR101005

41. Lactose transport via diffusion (extracellular to periplasm) (LCTStex)
   Lactose [extracellular space] ⇌ Lactose [periplasm]
   MetaNetX MNXR101027

42. L-lysine transport via diffusion (extracellular to periplasm) (LYStex)
   L-Lysine [extracellular space] ⇌ L-Lysine [periplasm]
   MetaNetX MNXR101269

43. D-mannose transport via diffusion (extracellular to periplasm) (MANtex)
   D-Mannose [extracellular space] ⇌ D-Mannose [periplasm]
   MetaNetX MNXR101402

44. Methanol transport via diffusion (extracellular to periplasm) (MEOHtex)
   Methanol [extracellular space] ⇌ Methanol [periplasm]
   Genes: none (spontaneous)
   Rhea 34871, 34872; MetaNetX MNXR101464

45. D-methionine transport via diffusion (extracellular to periplasm) (METDtex)
   D-Methionine [extracellular space] ⇌ D-Methionine [periplasm]
   Rhea 34911, 34912; MetaNetX MNXR101473

46. Magnesium (Mg+2) transport via diffusion (extracellular to periplasm) (MG2tex)
   Magnesium [extracellular space] ⇌ Magnesium [periplasm]
   Rhea 29827, 29828; MetaNetX MNXR101507

47. S-methyl-L-methionine transport via diffusion (extracellular to periplasm) (MMETtex)
   S-Methyl-L-methionine [extracellular space] ⇌ S-Methyl-L-methionine [periplasm]
   MetaNetX MNXR101659

48. Ammonia transport via diffusion (extracellular to periplasm) (NH4tex)
   Ammonium [extracellular space] ⇌ Ammonium [periplasm]
   Genes: none (spontaneous)
   Rhea 28747, 28748; MetaNetX MNXR101950

49. Nickel transport via diffusion (extracellular to periplasm) (NI2tex)
   Nickel [extracellular space] ⇌ Nickel [periplasm]
   Rhea 29831, 29832; MetaNetX MNXR101958

50. Nitrite transport via diffusion (extracellular to periplasm) (NO2tex)
   Nitrite [extracellular space] ⇌ Nitrite [periplasm]
   Rhea 28983, 28984; MetaNetX MNXR101912

51. Nitrate transport via diffusion (extracellular to periplasm) (NO3tex)
   Nitrate [extracellular space] ⇌ Nitrate [periplasm]
   Rhea 34923, 34924; MetaNetX MNXR101992

52. Oxygen transport via diffusion (extracellular to periplasm) (O2tex)
   O2 [extracellular space] ⇌ O2 [periplasm]
   Genes: none (spontaneous)
   MetaNetX MNXR102090

53. Octanoate transport via diffusion (extracellular to periplasm) (OCTAtex)
   Octanoate (n-C8:0) [extracellular space] ⇌ Octanoate (n-C8:0) [periplasm]
   Rhea 29759, 29760; MetaNetX MNXR99126

54. Ornithine transport via diffusion (extracellular to periplasm) (ORNtex)
   Ornithine [extracellular space] ⇌ Ornithine [periplasm]
   MetaNetX MNXR102223

55. Phenethylacetaldehyde transport via diffusion (extracellular to periplasm) (PACALDtex)
   Phenylacetaldehyde [extracellular space] ⇌ Phenylacetaldehyde [periplasm]
   MetaNetX MNXR102312

56. Phenethylamine transport via diffusion (extracellular to periplasm) (PEAMNtex)
   Phenethylamine [extracellular space] ⇌ Phenethylamine [periplasm]
   Rhea 29743, 29744; MetaNetX MNXR102462

57. L-phenylalanine transport via diffusion (extracellular to periplasm) (PHEtex)
   L-Phenylalanine [extracellular space] ⇌ L-Phenylalanine [periplasm]
   Rhea 27950, 27951; MetaNetX MNXR102637

58. Propionate transport via diffusion (PPAtex)
   Propionate (n-C3:0) [extracellular space] ⇌ Propionate (n-C3:0) [periplasm]
   MetaNetX MNXR103094

59. L-proline transport via diffusion (extracellular to periplasm) (PROtex)
   L-Proline [extracellular space] ⇌ L-Proline [periplasm]
   MetaNetX MNXR103213

60. Putrescine transport via diffusion (extracellular to periplasm) (PTRCtex)
   Putrescine [extracellular space] ⇌ Putrescine [periplasm]
   MetaNetX MNXR103339

61. Raffinose transport transport via diffusion extracellular to periplasm (RAFFtex)
   Raffinose [extracellular space] ⇌ Raffinose [periplasm]
   MetaNetX MNXR103418

62. Ribose transport via diffusion (extracellular to periplasm) (RIBtex)
   D-Ribose [extracellular space] ⇌ D-Ribose [periplasm]
   MetaNetX MNXR104036

63. Selenate transport via diffusion (extracellular to periplasm) (SELtex)
   Selenate [extracellular space] ⇌ Selenate [periplasm]
   Rhea 34887, 34888; MetaNetX MNXR104327

64. L-serine transport via diffusion (extracellular to periplasm) (SERtex)
   L-Serine [extracellular space] ⇌ L-Serine [periplasm]
   Rhea 35031, 35032; MetaNetX MNXR104354

65. Shikimate transport via diffusion (extracellular to periplasm) (SKMtex)
   Shikimate [extracellular space] ⇌ Shikimate [periplasm]
   MetaNetX MNXR104394

66. Selenite transport via diffusion (extracellular to periplasm) (SLNTtex)
   Selenite [extracellular space] ⇌ Selenite [periplasm]
   Rhea 34891, 34892; MetaNetX MNXR104325

67. Sulfite transport via diffusion (extracellular to periplasm) (SO3tex)
   Sulfite [extracellular space] ⇌ Sulfite [periplasm]
   MetaNetX MNXR104460

68. Sulfate transport via diffusion (extracellular to periplasm) (SO4tex)
   Sulfate [extracellular space] ⇌ Sulfate [periplasm]
   Rhea 34983, 34984; MetaNetX MNXR104469

69. Sucrose transport transport via diffusion (extracellular to periplasm) (SUCRtex)
   Sucrose [extracellular space] ⇌ Sucrose [periplasm]
   MetaNetX MNXR104641

70. Sucrose transport via permease (SUCtpp)
   Sucrose [periplasm] → Sucrose [cytosol]
   Genes: k141_24_71
   MetaNetX MNXR104641

71. Tetrathionate transport via diffusion extracellular to periplasm (TETtex)
   Tetrathionate [extracellular space] ⇌ Tetrathionate [periplasm]
   MetaNetX MNXR104796

72. Thymine transport via diffusion (extracellular to periplasm) (THYMtex)
   Thymine [extracellular space] ⇌ Thymine [periplasm]
   MetaNetX MNXR104853

73. Trehalose transport via diffusion (extracellular to periplasm) (TREtex)
   Trehalose [extracellular space] ⇌ Trehalose [periplasm]
   Rhea 17629, 17630; MetaNetX MNXR104933

74. L-tryptophan transport via diffusion (extracellular to periplasm) (TRPtex)
   L-Tryptophan [extracellular space] ⇌ L-Tryptophan [periplasm]
   MetaNetX MNXR104949

75. L-tyrosine transport via diffusion (extracellular to periplasm) (TYRtex)
   L-Tyrosine [extracellular space] ⇌ L-Tyrosine [periplasm]
   MetaNetX MNXR105002

76. Uric acid transport (URATEtex)
   Urate [extracellular space] ⇌ Urate [periplasm]

77. Uracil transport via diffusion (extracellular to periplasm) (URAtex)
   Uracil [extracellular space] ⇌ Uracil [periplasm]
   Rhea 27318, 27319; MetaNetX MNXR105147

78. Xanthine transport via diffusion (extracellular to periplasm) (XANtex)
   Xanthine [extracellular space] ⇌ Xanthine [periplasm]
   MetaNetX MNXR105226

79. D-xylose transport via diffusion (extracellular to periplasm) (XYLtex)
   D-Xylose [extracellular space] ⇌ D-Xylose [periplasm]
   MetaNetX MNXR105270